One subsystem of SRR9274620.asm1 (Gibbons-Lab/2021_microbiome_course_data), a genome-scale metabolic model of an organism or community that the file does not name: 5 reactions and 3 genes.
The model file names no subsystems; reactions are grouped by the subsystem or pathway that their identifiers have in BiGG, VMH, KEGG or MetaCyc, so a group may be only a fragment of its pathway.

1. Benzyl alcohol dehydrogenase, EC 1.1.1.1, 1.1.1.21, 1.1.1.90
   Benzyl alcohol + NAD+ <-> Benzaldehyde + H+ + NADH  (cytosol)
   Genes: k141_37_636

2. Benzaldehyde dehydrogenase, EC 1.2.1.28, 1.2.1.29
   Benzaldehyde + H2O + NAD+ <-> Benzoate + 2 H+ + NADH  (cytosol)

3. Succinyl:benzoate CoA transferase
   Benzoate + 4 H+ + Succinyl-CoA <-> Benzoyl-CoA + Succinate  (cytosol)

4. Benzoylsuccinyl-CoA thiolase
   CoA + 4 H+ + O-Succinylbenzoyl-CoA <-> Benzoyl-CoA + Succinyl-CoA  (cytosol)

5. 2-[hydroxy(phenyl)methyl]-succinyl-CoA dehydrogenase
   (Hydroxymethylphenyl)succinyl-CoA + NAD+ <-> H+ + NADH + O-Succinylbenzoyl-CoA  (cytosol)
   Genes: k141_34_443 and k141_37_317

Genes: k141_37_636, k141_34_443, k141_37_317

Subsystem: Aromatic Compound degradation